Peptide metabolism in Escherichia coli KTE7
Subsystem of AGORA2 Escherichia coli KTE7, a genome-scale metabolic model of Escherichia coli KTE7, version 2.01. It holds 18 reactions and 10 genes.

reaction | equation | compartment | EC | gene rule | PMID
ALAASP1c: Hydrolysis of L-alanyl-L-aspartate | L-alanyl-L-aspartate + H2O <=> L-alanine + L-aspartate | cytosol | 3.4.11.23 | (WAW_RS21255 or WP_001018194.1) or WAW_RS23120 or WAW_RS08845 or WAW_RS17595 or WAW_RS20815 or WAW_RS18115 or (WAW_RS08260 or WP_000133562.1) or (WAW_RS18115 or WAW_RS22715) | -
ALAGLN1c: Hydrolysis of L-alanyl-L-glutamine | L-alanyl-L-glutamine + H2O <=> L-alanine + L-glutamine | cytosol | 3.4.11.23 | (WAW_RS21255 or WP_001018194.1) or WAW_RS23120 or WAW_RS08845 or WAW_RS17595 or WAW_RS20815 or WAW_RS18115 or (WP_000133562.1 or WAW_RS08260) or (WAW_RS22715 or WAW_RS18115) | -
ALAGLU1c: Hydrolysis of L-alanyl-L-glutamate | L-alanyl-L-glutamate + H2O <=> L-alanine + L-glutamate | cytosol | 3.4.11.23 | (WP_001018194.1 or WAW_RS21255) or WAW_RS23120 or WAW_RS08845 or WAW_RS17595 or WAW_RS20815 or WAW_RS18115 or (WP_000133562.1 or WAW_RS08260) or (WAW_RS18115 or WAW_RS22715) | -
ALAGLY1c: Hydrolysis of L-alanylglycine | L-alanylglycine + H2O <=> L-alanine + Glycine | cytosol | 3.4.11.23 | (WP_001018194.1 or WAW_RS21255) or WAW_RS23120 or WAW_RS08845 or WAW_RS17595 or WAW_RS20815 or WAW_RS18115 or (WAW_RS08260 or WP_000133562.1) or (WAW_RS18115 or WAW_RS22715) | -
ALAHIS1c: Hydrolysis of L-alanyl-L-histidine | L-alanyl-L-histidine + H2O <=> L-alanine + L-histidine | cytosol | 3.4.11.23 | (WP_001018194.1 or WAW_RS21255) or WAW_RS23120 or WAW_RS08845 or WAW_RS17595 or WAW_RS20815 or WAW_RS18115 or (WAW_RS08260 or WP_000133562.1) or (WAW_RS22715 or WAW_RS18115) | -
ALALEU1c: Hydrolysis of L-alanyl-L-leucine | L-alanyl-L-leucine + H2O <=> L-alanine + L-leucine | cytosol | 3.4.11.23 | (WP_001018194.1 or WAW_RS21255) or WAW_RS23120 or WAW_RS08845 or WAW_RS17595 or WAW_RS20815 or WAW_RS18115 or (WAW_RS08260 or WP_000133562.1) or (WAW_RS22715 or WAW_RS18115) | -
ALATHR1c: Hydrolysis of L-alanyl-L-threonine | L-alanyl-L-threonine + H2O <=> L-alanine + L-threonine | cytosol | 3.4.11.23 | (WP_001018194.1 or WAW_RS21255) or WAW_RS23120 or WAW_RS08845 or WAW_RS17595 or WAW_RS20815 or WAW_RS18115 or (WP_000133562.1 or WAW_RS08260) or (WAW_RS22715 or WAW_RS18115) | -
METALA1c: Hydrolysis of L-methionyl-L-alanine | H2O + L-methionyl-L-alanine <=> L-alanine + L-methionine | cytosol | 3.4.11.23 | (WAW_RS21255 or WP_001018194.1) or WAW_RS23120 or WAW_RS08845 or WAW_RS17595 or WAW_RS20815 or WAW_RS18115 or (WP_000133562.1 or WAW_RS08260) or (WAW_RS18115 or WAW_RS22715) | -
GLYMET1c: Hydrolysis of Glycyl-L-methionine | Glycyl-L-methionine + H2O <=> Glycine + L-methionine | cytosol | 3.4.11.23 | (WAW_RS21255 or WP_001018194.1) or WAW_RS23120 or WAW_RS08845 or WAW_RS17595 or WAW_RS20815 or WAW_RS18115 or (WAW_RS08260 or WP_000133562.1) or (WAW_RS22715 or WAW_RS18115) | -
GLYASN1c: Hydrolysis of Glycyl-L-asparagine | Glycyl-L-asparagine + H2O <=> L-asparagine + Glycine | cytosol | 3.4.11.23 | (WAW_RS21255 or WP_001018194.1) or WAW_RS23120 or WAW_RS08845 or WAW_RS17595 or WAW_RS20815 or WAW_RS18115 or (WP_000133562.1 or WAW_RS08260) or (WAW_RS22715 or WAW_RS18115) | -
GLYASP1c: Hydrolysis of Glycyl-L-aspartate | Glycyl-L-aspartate + H2O <=> L-aspartate + Glycine | cytosol | 3.4.11.23 | (WP_001018194.1 or WAW_RS21255) or WAW_RS23120 or WAW_RS08845 or WAW_RS17595 or WAW_RS20815 or WAW_RS18115 or (WAW_RS08260 or WP_000133562.1) or (WAW_RS18115 or WAW_RS22715) | -
GLYGLN1c: Hydrolysis of Glycyl-L-glutamine | Glycyl-L-glutamine + H2O <=> L-glutamine + Glycine | cytosol | 3.4.11.23 | (WP_001018194.1 or WAW_RS21255) or WAW_RS23120 or WAW_RS08845 or WAW_RS17595 or WAW_RS20815 or WAW_RS18115 or (WP_000133562.1 or WAW_RS08260) or (WAW_RS22715 or WAW_RS18115) | -
GLYGLU1c: Hydrolysis of Glycyl-L-glutamate | Glycyl-L-glutamate + H2O <=> L-glutamate + Glycine | cytosol | 3.4.11.23 | (WAW_RS21255 or WP_001018194.1) or WAW_RS23120 or WAW_RS08845 or WAW_RS17595 or WAW_RS20815 or WAW_RS18115 or (WP_000133562.1 or WAW_RS08260) or (WAW_RS22715 or WAW_RS18115) | -
GLYLEUHYDROc: Hydrolysis of Glycylleucine | Glycylleucine + H2O <=> Glycine + L-leucine | cytosol | 3.4.11.2 | (WP_001018194.1 or WAW_RS21255) or WAW_RS23120 or WAW_RS08845 or WAW_RS17595 or WAW_RS20815 or WAW_RS18115 or (WP_000133562.1 or WAW_RS08260) or (WAW_RS22715 or WAW_RS18115) | -
GLYPHEHYc: Hydrolysis of Glycylphenylalanine | Glycylphenylalanine + H2O <=> Glycine + L-phenylalanine | cytosol | 3.4.11.2 | (WAW_RS21255 or WP_001018194.1) or WAW_RS23120 or WAW_RS08845 or WAW_RS17595 or WAW_RS20815 or WAW_RS18115 or (WP_000133562.1 or WAW_RS08260) or (WAW_RS22715 or WAW_RS18115) | -
GLYPROPRO1c: Hydrolysis of Prolylglycine | Glycylproline + H2O <=> Glycine + L-proline | cytosol | 3.4.13.18 | (WP_001018194.1 or WAW_RS21255) or WAW_RS23120 or WAW_RS08845 or WAW_RS17595 or WAW_RS20815 or WAW_RS18115 or (WAW_RS08260 or WP_000133562.1) or (WAW_RS18115 or WAW_RS22715) | -
GLYTYR1c: Hydrolysis of Glycyl-L-tyrosine | Glycyl-L-tyrosine + H2O <=> Glycine + L-tyrosine | cytosol | 3.4.11.23 | (WP_001018194.1 or WAW_RS21255) or WAW_RS23120 or WAW_RS08845 or WAW_RS17595 or WAW_RS20815 or WAW_RS18115 or (WP_000133562.1 or WAW_RS08260) or (WAW_RS22715 or WAW_RS18115) | -
AMPTASEGC: Gly-Cys aminopeptidase | Gly-Cys + H2O => L-cysteine + Glycine | cytosol | - | (WP_001018194.1 or WAW_RS21255) or WAW_RS23120 or WAW_RS08845 or WAW_RS17595 or WAW_RS20815 or WAW_RS18115 or (WAW_RS08260 or WP_000133562.1) or (WAW_RS18115 or WAW_RS22715) | -

Genes: WAW_RS21255, WP_001018194.1, WAW_RS23120, WAW_RS08845, WAW_RS17595, WAW_RS20815, WAW_RS18115, WAW_RS08260, WP_000133562.1, WAW_RS22715